One subsystem of EMBL GEMs Pseudomonas monteilii USDA ARS USMARC 56711, a genome-scale metabolic model of Pseudomonas monteilii USDA ARS USMARC 56711: 5 reactions and 3 genes.
The model file names no subsystems; reactions are grouped by the subsystem or pathway that their identifiers have in BiGG, VMH, KEGG or MetaCyc, so a group may be only a fragment of its pathway.

reaction | equation | compartment | EC | gene rule | PMID
Acyl Carrier Protein Synthase | CoA + H2O → 2 H+ + Pantetheine 4'-phosphate + Adenosine 3',5'-bisphosphate | cytosol | 3.6.1.- | WP_060392774.1 | -
Hydroxymethylpyrimidine kinase (CTP) | 4-Amino-5-hydroxymethyl-2-methylpyrimidine + CTP → 4-Amino-2-methyl-5-phosphomethylpyrimidine + CDP + H+ | cytosol | - | WP_060392409.1 | -
Hydroxymethylpyrimidine kinase (UTP) | 4-Amino-5-hydroxymethyl-2-methylpyrimidine + UTP → 4-Amino-2-methyl-5-phosphomethylpyrimidine + H+ + UDP | cytosol | - | WP_060392409.1 | -
Hydroxymethylpyrimidine kinase (GTP) | 4-Amino-5-hydroxymethyl-2-methylpyrimidine + GTP → 4-Amino-2-methyl-5-phosphomethylpyrimidine + GDP + H+ | cytosol | - | WP_060392409.1 | -
Phosphopantothenate-cysteine ligase | D-4'-Phosphopantothenate + CTP + L-Cysteine → N-((R)-4-Phosphopantothenoyl)-L-cysteine + CDP + H+ + Phosphate | cytosol | 6.3.2.5 | WP_060392023.1 | -

Subsystem: Vitamins and Cofactor Biosynthesis